One subsystem of 1234_or_mb1_mdr_rdr_dp_mb2_lib_bz_fix (JorgeAEP/JorgeEspejel_MasterThesis), a genome-scale metabolic model of an organism or community that the file does not name: 77 reactions and 89 genes.
The model file names no subsystems; reactions are grouped by the subsystem or pathway that their identifiers have in BiGG, VMH, KEGG or MetaCyc, so a group may be only a fragment of its pathway.

1. Arsenate reductase, EC 1.20.4.1
   Arsenate + 2 Reduced glutathione + H+ -> Arsenite + Oxidized glutathione + H2O  (cytosol)
   Genes: ECPGAH_01333 or ECPGAH_01479
   MetaNetX MNXR96113

2. Calcium (Ca+2) transport out via proton antiport (periplasm)
   Calcium [cytosol] + H+ [periplasm] -> Calcium [periplasm] + H+ [cytosol]
   Genes: ECPGAH_03292
   MetaNetX MNXR96437

3. Chloride transport out via proton antiport (2:1) (periplasm)
   2 Chloride [cytosol] + H+ [periplasm] -> 2 Chloride [periplasm] + H+ [cytosol]
   Genes: ECPGAH_00654 or ECPGAH_05057
   Rhea 29567, 29568; MetaNetX MNXR96796

4. Copper (Cu+2) ABC transporter (periplasm), EC 3.6.3.4
   ATP [cytosol] + Copper [cytosol] + H2O [cytosol] -> ADP [cytosol] + Copper [periplasm] + H+ [cytosol] + Phosphate [cytosol]
   Genes: ECPGAH_01669 or ECPGAH_04734
   Rhea 10376, 10377; MetaNetX MNXR96950

5. 23dhbsz3  Fe III import
   2-3-dihydroxybenzoylserine trimer-Fe-III [extracellular space] + H+ [periplasm] -> 2-3-dihydroxybenzoylserine trimer-Fe-III [periplasm] + H+ [cytosol]
   Genes: ECPGAH_01530 and ECPGAH_02855
   MetaNetX MNXR97373

6. 23dhbsz3 Fe III transport via ABC system periplasm
   ATP [cytosol] + H2O [cytosol] + 2-3-dihydroxybenzoylserine trimer-Fe-III [periplasm] -> ADP [cytosol] + H+ [cytosol] + Phosphate [cytosol] + 2-3-dihydroxybenzoylserine trimer-Fe-III [cytosol]
   Genes: ECPGAH_04530 and ECPGAH_04531 and ECPGAH_04532 and ECPGAH_04533
   MetaNetX MNXR97371

7. Fe(III)-(2,3-dihydroxybenzoylserine)3 reductase via NADPH
   2 2-3-dihydroxybenzoylserine trimer-Fe-III + NADPH -> 2 2-3-dihydroxybenzoylserine trimer + 2 Fe2+ + H+ + NADP+  (cytosol)
   Genes: ECPGAH_01155

8. 23DHBS polymer hydrolase
   H2O + 2-3-dihydroxybenzoylserine trimer -> 2,3-dihydroxybenzoylserine + 2-3-dihydroxybenzoylserine dimer + H+  (cytosol)
   MetaNetX MNXR97376

9. 23DHBS polymer hydrolase
   2-3-dihydroxybenzoylserine dimer + H2O -> 2 H+ + 2 2,3-dihydroxybenzoylserine  (cytosol)
   MetaNetX MNXR97375

10. Iron (Fe+2) transport out via proton antiport (periplasm)
   Fe2+ [cytosol] + H+ [periplasm] -> Fe2+ [periplasm] + H+ [cytosol]
   Genes: ECPGAH_03204
   Rhea 29439, 29440; MetaNetX MNXR99506

11. Iron (II) transport via ABC system (periplasm)
   ATP [cytosol] + Fe2+ [periplasm] + H2O [cytosol] -> ADP [cytosol] + Fe2+ [cytosol] + H+ [cytosol] + Phosphate [cytosol]
   Genes: ECPGAH_01824 or ECPGAH_03158 or (ECPGAH_00708 and ECPGAH_00710)
   MetaNetX MNXR99504

12. Ferroxidase, EC 1.16.3.1
   4 Fe2+ + 4 H+ + O2 -> 4 Iron (Fe3+) + 2 H2O  (periplasm)
   Genes: ECPGAH_01814 or ECPGAH_03710
   Rhea 11148, 11149; KEGG R00078; MetaNetX MNXR99561

13. Iron (III) transport via ABC system (periplasm to cytoplasm), EC 3.6.3.30
   ATP [cytosol] + Iron (Fe3+) [periplasm] + H2O [cytosol] -> ADP [cytosol] + Iron (Fe3+) [cytosol] + H+ [cytosol] + Phosphate [cytosol]
   Genes: ECPGAH_02105 or (ECPGAH_02461 and ECPGAH_04603) or (ECPGAH_02023 and ECPGAH_02461 and ECPGAH_03608)
   Rhea 12332, 12333; MetaNetX MNXR99525

14. FMNH2-dependent monooxygenase, EC 1.14.14.5
   Reduced FMN + Isethionic acid + O2 -> FMN + Glycolaldehyde + H+ + H2O + Sulfite  (cytosol)
   Genes: ECPGAH_01946 or ECPGAH_02438 or ECPGAH_04464
   Rhea 29715, 29716; MetaNetX MNXR99485

15. FMNH2-dependent monooxygenase (methanesulfonate), EC 1.14.14.34, 1.14.14.5
   Reduced FMN + Methanesulfonate + O2 -> Formaldehyde + FMN + H+ + H2O + Sulfite  (cytosol)
   Genes: ECPGAH_02438
   Rhea 29307, 29308; KEGG R10206; MetaNetX MNXR99487

16. FMNH2-dependent monooxygenase (ethanesulfonate)
   Ethanesulfonate + Reduced FMN + O2 -> Acetaldehyde + FMN + H+ + H2O + Sulfite  (cytosol)
   Genes: ECPGAH_02438
   Rhea 29727, 29728; MetaNetX MNXR99489

17. FMNH2-dependent monooxygenase (butanesulfonate), EC 1.14.14.5
   Butanesulfonate + Reduced FMN + O2 -> Butanal + FMN + H+ + H2O + Sulfite  (cytosol)
   Genes: ECPGAH_02438
   MetaNetX MNXR99491

18. FMNH2-dependent monooxygenase (sulfoacetate)
   Reduced FMN + O2 + Sulfoacetate -> FMN + Glyoxylate + H+ + H2O + Sulfite  (cytosol)
   Genes: ECPGAH_02438
   Rhea 29311, 29312; MetaNetX MNXR99495

19. Ferric-dicitrate reductase via nadph
   2 Fe(III)dicitrate + NADPH -> 4 Citrate + 2 Fe2+ + H+ + NADP+  (cytosol)
   Genes: ECPGAH_01155

20. Staphyloferrin A synthase
   2 ATP + 3 H+ + 2 Citrate + Ornithine -> 2 AMP + 2 Diphosphate + Staphyloferrin A  (cytosol)

21. Iron transport from ferric-dicitrate via ABC system (periplasm)
   ATP [cytosol] + Fe(III)dicitrate [periplasm] + H2O [cytosol] -> ADP [cytosol] + 2 Citrate [cytosol] + Iron (Fe3+) [cytosol] + H+ [cytosol] + Phosphate [cytosol]
   Genes: ECPGAH_04533 or ECPGAH_05860 or (ECPGAH_05307 and ECPGAH_05308 and ECPGAH_05309) or (ECPGAH_05858 and ECPGAH_05859 and ECPGAH_05860)
   MetaNetX MNXR99508

22. Dicitrate Fe(III) binding (spontaneous)
   2 Citrate + Iron (Fe3+) -> Fe(III)dicitrate  (extracellular space)
   Genes: none (spontaneous)

23. Ferric 2,3-dihydroxybenzoylserine transport via ABC system (periplasm)
   ATP [cytosol] + Ferric 2,3-dihydroxybenzoylserine [periplasm] + H2O [cytosol] -> ADP [cytosol] + Ferric 2,3-dihydroxybenzoylserine [cytosol] + H+ [cytosol] + Phosphate [cytosol]
   Genes: ECPGAH_04530 and ECPGAH_04531 and ECPGAH_04532 and ECPGAH_04533
   MetaNetX MNXR99511

24. Release of Fe(III) from ferric 2,3-dihydroxybenzoylserine
   Ferric 2,3-dihydroxybenzoylserine -> 2,3-dihydroxybenzoylserine + Iron (Fe3+)  (cytosol)
   MetaNetX MNXR99510

25. Fe-enterobactin transport via ABC system (periplasm), EC 3.6.3.34
   ATP [cytosol] + Fe-enterobactin [periplasm] + H2O [cytosol] -> ADP [cytosol] + Fe-enterobactin [cytosol] + H+ [cytosol] + Phosphate [cytosol]
   Genes: ECPGAH_04530 and ECPGAH_04531 and ECPGAH_04532 and ECPGAH_04533
   MetaNetX MNXR99546

26. Fe-enterobactin reduction via nadph
   2 Fe-enterobactin + NADPH -> 2 Enterochelin + 2 Fe2+ + H+ + NADP+  (cytosol)
   Genes: ECPGAH_01155

27. Enterochelin transport (secretion periplasm)
   Enterochelin [periplasm] + H+ [periplasm] -> Enterochelin [extracellular space] + H+ [cytosol]
   Genes: ECPGAH_02399
   MetaNetX MNXR99548

28. Ferroxamine transport via ABC system (periplasm)
   ATP [cytosol] + Generic ferrioxamine-Fe-III [periplasm] + H2O [cytosol] -> ADP [cytosol] + Generic ferrioxamine-Fe-III [cytosol] + H+ [cytosol] + Phosphate [cytosol]
   Genes: ECPGAH_04533 or (ECPGAH_05307 and ECPGAH_05309) or (ECPGAH_05307 and ECPGAH_05308 and ECPGAH_05309) or (ECPGAH_05858 and ECPGAH_05859 and ECPGAH_05860)
   MetaNetX MNXR143100

29. Ferroxamine reductase
   FADH2 + 2 Generic ferrioxamine-Fe-III -> FAD + 2 Fe2+ + 2 Ferroxamine minus Fe(3) + 2 H+  (cytosol)
   MetaNetX MNXR143097

30. Ferroxamine (minus Fe3) secretion (to periplasm)
   Ferroxamine minus Fe(3) [cytosol] + H+ [periplasm] -> Ferroxamine minus Fe(3) [periplasm] + H+ [cytosol]
   MetaNetX MNXR99555

31. Ferroxamine (minus Fe3) secretion (to extracellular)
   Ferroxamine minus Fe(3) [periplasm] + H+ [periplasm] -> Ferroxamine minus Fe(3) [extracellular space] + H+ [cytosol]
   MetaNetX MNXR99554

32. Mercury (Hg+2) ABC transporter (periplasm)
   ATP [cytosol] + H2O [cytosol] + Mercury charged 2 [cytosol] -> ADP [cytosol] + H+ [cytosol] + Mercury charged 2 [periplasm] + Phosphate [cytosol]
   Genes: ECPGAH_04734
   MetaNetX MNXR100623

33. Mercury (Hg+2) transport out via proton antiport (periplasm)
   H+ [periplasm] + Mercury charged 2 [cytosol] -> H+ [cytosol] + Mercury charged 2 [periplasm]
   Genes: ECPGAH_03204
   MetaNetX MNXR100624

34. Magnesium (+2) transport in via diffusion
   Magnesium [periplasm] -> Magnesium [cytosol]
   Genes: ECPGAH_00840 or ECPGAH_03908 or ECPGAH_04382
   Rhea 29827, 29828; MetaNetX MNXR101507

35. Molybdate transport via ABC system (periplasm), EC 3.6.3.29
   ATP [cytosol] + H2O [cytosol] + Molybdate [periplasm] -> ADP [cytosol] + H+ [cytosol] + Molybdate [cytosol] + Phosphate [cytosol]
   Genes: ECPGAH_04631 or (ECPGAH_00655 and ECPGAH_00658 and ECPGAH_02563) or (ECPGAH_00655 and ECPGAH_02562 and ECPGAH_02563) or (ECPGAH_00655 and ECPGAH_02563 and ECPGAH_02564) or (ECPGAH_04631 and ECPGAH_04632 and ECPGAH_04635) or (ECPGAH_00655 and ECPGAH_00656 and ECPGAH_00657 and ECPGAH_00658) or (ECPGAH_00655 and ECPGAH_00658 and ECPGAH_02563 and ECPGAH_02564) or (ECPGAH_00655 and ECPGAH_02562 and ECPGAH_02563 and ECPGAH_02564)
   Rhea 22020, 22021; MetaNetX MNXR101689

36. Sodium transport out via proton antiport (cytoplasm to periplasm)
   H+ [periplasm] + Sodium [cytosol] -> H+ [cytosol] + Sodium [periplasm]
   Genes: ECPGAH_03292
   Rhea 29419, 29420; MetaNetX MNXR101803

37. Ammonia reversible transport (periplasm)
   Ammonium [periplasm] <-> Ammonium [cytosol]
   Genes: ECPGAH_02042 (can also be spontaneous)
   Rhea 28747, 28748; MetaNetX MNXR101950

38. NO transport (diffusion)
   Nitric oxide [periplasm] <-> Nitric oxide [cytosol]
   Genes: none (spontaneous)
   MetaNetX MNXR101998

39. O2 transport via diffusion (periplasm)
   O2 [periplasm] <-> O2 [cytosol]
   Genes: none (spontaneous)
   MetaNetX MNXR102090

40. Phosphate reversible transport via symport (periplasm)
   H+ [periplasm] + Phosphate [periplasm] -> H+ [cytosol] + Phosphate [cytosol]
   Genes: ECPGAH_02837 or ECPGAH_03840
   Rhea 29939, 29940; MetaNetX MNXR102872

41. Phosphate export via facillated diffusion (periplasm)
   Phosphate [cytosol] -> Phosphate [periplasm]
   Genes: ECPGAH_03843

42. Phosphate transport via ABC system (uptake, periplasm), EC 3.6.3.27
   ATP [cytosol] + H2O [cytosol] + Phosphate [periplasm] -> ADP [cytosol] + H+ [cytosol] + 2 Phosphate [cytosol]
   Genes: ECPGAH_01145
   Rhea 24440, 24441; MetaNetX MNXR102870

43. Salmochelin s4 fe3 hydrolase
   H2O + Salmochelin-S4-Fe-III -> Salmochelin-S2-Fe-III  (periplasm)
   Genes: ECPGAH_05306
   MetaNetX MNXR104252

44. Salmochelin s2 Fe III transport via ABC system periplasm
   ATP [cytosol] + H2O [cytosol] + Salmochelin-S2-Fe-III [periplasm] -> ADP [cytosol] + H+ [cytosol] + Phosphate [cytosol] + Salmochelin-S2-Fe-III [cytosol]
   Genes: ECPGAH_04530 and ECPGAH_04531 and ECPGAH_04532 and ECPGAH_04533
   MetaNetX MNXR104247

45. Salmochelin s2 Fe III reduction and offloading
   FADH2 + 2 Salmochelin-S2-Fe-III -> FAD + 2 Fe2+ + 2 H+ + 2 Salmochelin-S2  (cytosol)
   MetaNetX MNXR104244

46. Salmochelin s2 hydrolase
   H2O + Salmochelin-S2 -> Salmochelin-S1 + Salmochelin-SX + H+  (cytosol)
   MetaNetX MNXR104250

47. Salmochelin s1 hydrolase
   H2O + Salmochelin-S1 -> 2,3-dihydroxybenzoylserine + Salmochelin-SX + 2 H+  (cytosol)
   MetaNetX MNXR104243

48. Salmochelin S4 Fe III transport via ABC system periplasm
   ATP [cytosol] + H2O [cytosol] + Salmochelin-S4-Fe-III [periplasm] -> ADP [cytosol] + H+ [cytosol] + Phosphate [cytosol] + Salmochelin-S4-Fe-III [cytosol]
   Genes: ECPGAH_04530 and ECPGAH_04531 and ECPGAH_04532 and ECPGAH_04533
   MetaNetX MNXR104256

49. Salmochelin S4 Fe III reduction Fe III unloading
   FADH2 + 2 Salmochelin-S4-Fe-III -> FAD + 2 Fe2+ + 2 H+ + 2 Salmochelin-S4  (cytosol)
   MetaNetX MNXR104253

50. Salmochelin s4 hydrolase
   H2O + Salmochelin-S4 -> Salmochelin-S2  (periplasm)
   Genes: ECPGAH_05306
   MetaNetX MNXR104259

51. Salmochelin s2 secretion
   Salmochelin-S2 [periplasm] -> Salmochelin-S2 [extracellular space]
   MetaNetX MNXR104251

52. Selenite transport via diffusion, cytosol
   Selenite [extracellular space] <-> Selenite [cytosol]
   Rhea 34891, 34892; MetaNetX MNXR104325

53. Selenatenate transport via ABC system (periplasm)
   ATP [cytosol] + H2O [cytosol] + Selenate [periplasm] -> ADP [cytosol] + H+ [cytosol] + Phosphate [cytosol] + Selenate [cytosol]
   Genes: (ECPGAH_00655 and ECPGAH_02563) or (ECPGAH_00655 and ECPGAH_00656 and ECPGAH_02563) or (ECPGAH_02905 and ECPGAH_05276 and ECPGAH_05418) or (ECPGAH_04522 and ECPGAH_04523 and ECPGAH_05344) or (ECPGAH_00655 and ECPGAH_00658 and ECPGAH_02563 and ECPGAH_02564) or (ECPGAH_00655 and ECPGAH_02562 and ECPGAH_02563 and ECPGAH_02564)

54. Selenate transport via proton symport (periplasm)
   2 H+ [periplasm] + Selenate [periplasm] -> 2 H+ [cytosol] + Selenate [cytosol]
   Genes: ECPGAH_00655 and ECPGAH_02562 and ECPGAH_02563 and ECPGAH_02564
   MetaNetX MNXR104328

55. Selenite ABC transporter (periplasm)
   ATP [cytosol] + H2O [cytosol] + Selenite [periplasm] -> ADP [cytosol] + H+ [cytosol] + Phosphate [cytosol] + Selenite [cytosol]
   Genes: (ECPGAH_00655 and ECPGAH_00658 and ECPGAH_02563 and ECPGAH_02564) or (ECPGAH_00655 and ECPGAH_02562 and ECPGAH_02563 and ECPGAH_02564)

56. Selenite transport via proton symport (periplasm)
   H+ [periplasm] + Selenite [periplasm] -> H+ [cytosol] + Selenite [cytosol]
   Genes: ECPGAH_00655 and ECPGAH_02562 and ECPGAH_02563 and ECPGAH_02564
   MetaNetX MNXR104445

57. Sulfate transport via ABC system (periplasm), EC 3.6.3.25
   ATP [cytosol] + H2O [cytosol] + Sulfate [periplasm] -> ADP [cytosol] + H+ [cytosol] + Phosphate [cytosol] + Sulfate [cytosol]
   Genes: ECPGAH_00655 or (ECPGAH_00655 and ECPGAH_00656 and ECPGAH_02563) or (ECPGAH_00655 and ECPGAH_00658 and ECPGAH_02563) or (ECPGAH_00655 and ECPGAH_02562 and ECPGAH_02563) or (ECPGAH_00655 and ECPGAH_02563 and ECPGAH_02564) or (ECPGAH_04631 and ECPGAH_04632 and ECPGAH_04635) or (ECPGAH_00655 and ECPGAH_00656 and ECPGAH_00657 and ECPGAH_00658) or (ECPGAH_00655 and ECPGAH_00658 and ECPGAH_02563 and ECPGAH_02564) or (ECPGAH_00655 and ECPGAH_02562 and ECPGAH_02563 and ECPGAH_02564)
   Rhea 10192, 10193; MetaNetX MNXR104655

58. Thiosulfate transport via ABC system (periplasm), EC 3.6.3.25
   ATP [cytosol] + H2O [cytosol] + Thiosulfate [periplasm] -> ADP [cytosol] + H+ [cytosol] + Phosphate [cytosol] + Thiosulfate [cytosol]
   Genes: (ECPGAH_00655 and ECPGAH_00656 and ECPGAH_02563) or (ECPGAH_00655 and ECPGAH_00658 and ECPGAH_02563) or (ECPGAH_00655 and ECPGAH_02562 and ECPGAH_02563) or (ECPGAH_00655 and ECPGAH_02563 and ECPGAH_02564) or (ECPGAH_00655 and ECPGAH_00656 and ECPGAH_00657 and ECPGAH_00658) or (ECPGAH_00655 and ECPGAH_00658 and ECPGAH_02563 and ECPGAH_02564) or (ECPGAH_00655 and ECPGAH_02562 and ECPGAH_02563 and ECPGAH_02564)
   Rhea 29871, 29872; MetaNetX MNXR104964

59. Cadmium (Cd+2) ABC transporter (periplasm), EC 3.6.3.3, 3.6.3.46
   ATP [cytosol] + Cadmium [cytosol] + H2O [cytosol] -> ADP [cytosol] + Cadmium [periplasm] + H+ [cytosol] + Phosphate [cytosol]
   Genes: ECPGAH_04734
   Rhea 12132, 12133; MetaNetX MNXR96495

60. Cadmium (+2) transport in via permease (no H+)
   Cadmium [periplasm] -> Cadmium [cytosol]
   Rhea 28707, 28708; MetaNetX MNXR96499

61. Cadmium (Cd+2) transport out via proton antiport (periplasm)
   Cadmium [cytosol] + H+ [periplasm] -> Cadmium [periplasm] + H+ [cytosol]
   Genes: ECPGAH_00565 or ECPGAH_03204
   Rhea 28739, 28740; MetaNetX MNXR96497

62. Cobalt (Co+2) ABC transporter (periplasm)
   ATP [cytosol] + Co2+ [cytosol] + H2O [cytosol] -> ADP [cytosol] + Co2+ [periplasm] + H+ [cytosol] + Phosphate [cytosol]
   Genes: ECPGAH_04734 or (ECPGAH_02023 and ECPGAH_04755)
   Rhea 32779, 32780; MetaNetX MNXR96819

63. Cobalt transport in via permease (no H+)
   Co2+ [periplasm] -> Co2+ [cytosol]
   Genes: ECPGAH_00840 or ECPGAH_04382
   Rhea 28578, 28579; MetaNetX MNXR96821

64. Cobalt (Co+2) transport out via proton antiport (periplasm)
   Co2+ [cytosol] + H+ [periplasm] -> Co2+ [periplasm] + H+ [cytosol]
   Genes: ECPGAH_00565 or ECPGAH_03204
   MetaNetX MNXR96820

65. Cobalt II transport via ABC system periplasm I
   ATP [cytosol] + Co2+ [periplasm] + H2O [cytosol] -> ADP [cytosol] + Co2+ [cytosol] + H+ [cytosol] + Phosphate [cytosol]
   Genes: ECPGAH_02023 and ECPGAH_04755
   Rhea 32779, 32780; MetaNetX MNXR96862

66. Potassium ABC transporter (periplasm), EC 3.6.3.10, 3.6.3.12
   ATP [cytosol] + H2O [cytosol] + Potassium [periplasm] -> ADP [cytosol] + H+ [cytosol] + Potassium [cytosol] + Phosphate [cytosol]
   Genes: ECPGAH_00984 or (ECPGAH_00986 and ECPGAH_00988)
   Rhea 16777, 16778; MetaNetX MNXR100657

67. Potassium transport out via proton antiport (periplasm)
   H+ [periplasm] + Potassium [cytosol] -> H+ [cytosol] + Potassium [periplasm]
   Genes: ECPGAH_00855 or ECPGAH_02816 or ECPGAH_03292 or (ECPGAH_04354 and ECPGAH_04355 and ECPGAH_04356 and ECPGAH_04357 and ECPGAH_04358 and ECPGAH_04359)
   Rhea 29467, 29468; MetaNetX MNXR100939

68. Potassium transport in via proton symport (periplasm)
   H+ [periplasm] + Potassium [periplasm] -> H+ [cytosol] + Potassium [cytosol]
   Genes: ECPGAH_00839 or ECPGAH_04181 or (ECPGAH_04181 and ECPGAH_04391)
   Rhea 28490, 28491; MetaNetX MNXR100951

69. Manganese (Mn+2) transport out via proton antiport (periplasm)
   H+ [periplasm] + Manganese [cytosol] -> H+ [cytosol] + Manganese [periplasm]
   Genes: ECPGAH_00565 or ECPGAH_03204
   MetaNetX MNXR101669

70. Manganese Mn2 transport via ABC system periplasm, EC 3.6.3.35
   ATP [cytosol] + H2O [cytosol] + Manganese [periplasm] -> ADP [cytosol] + H+ [cytosol] + Manganese [cytosol] + Phosphate [cytosol]
   Genes: ECPGAH_00710 or (ECPGAH_00708 and ECPGAH_00710)
   Rhea 17365, 17366; MetaNetX MNXR101680

71. Nickle (Ni+2) ABC transporter (periplasm), EC 3.6.3.24
   ATP [cytosol] + H2O [cytosol] + Nickel [cytosol] -> ADP [cytosol] + H+ [cytosol] + Nickel [periplasm] + Phosphate [cytosol]
   Genes: ECPGAH_04734
   Rhea 15557, 15558; MetaNetX MNXR101955

72. Nickel (+2) transport in via permease (no H+)
   Nickel [periplasm] -> Nickel [cytosol]
   Genes: ECPGAH_00840 or ECPGAH_04382
   Rhea 29831, 29832; MetaNetX MNXR101958

73. Nickle (Ni+2) transport out via proton antiport (periplasm)
   H+ [periplasm] + Nickel [cytosol] -> H+ [cytosol] + Nickel [periplasm]
   Genes: ECPGAH_00565 or ECPGAH_03204
   MetaNetX MNXR101956

74. Nickel transport via ABC system (uptake, periplasm), EC 3.6.3.24
   ATP [cytosol] + H2O [cytosol] + Nickel [periplasm] -> ADP [cytosol] + H+ [cytosol] + Nickel [cytosol] + Phosphate [cytosol]
   Genes: ECPGAH_00764 or ECPGAH_05423 or (ECPGAH_02023 and ECPGAH_04755) or (ECPGAH_01932 and ECPGAH_01934 and ECPGAH_04971) or (ECPGAH_01934 and ECPGAH_05635 and ECPGAH_05777) or (ECPGAH_04971 and ECPGAH_05287 and ECPGAH_05423)
   Rhea 15557, 15558; MetaNetX MNXR101959

75. Zinc (Zn+2) ABC transporter, efflux (periplasm), EC 3.6.3.5
   ATP [cytosol] + H2O [cytosol] + Zinc [cytosol] -> ADP [cytosol] + H+ [cytosol] + Phosphate [cytosol] + Zinc [periplasm]
   Genes: ECPGAH_04734
   Rhea 20621, 20622; MetaNetX MNXR105277

76. Zinc (Zn+2) transport via ABC system (periplasm), EC 3.6.3.5
   ATP [cytosol] + H2O [cytosol] + Zinc [periplasm] -> ADP [cytosol] + H+ [cytosol] + Phosphate [cytosol] + Zinc [cytosol]
   Genes: ECPGAH_04157 or (ECPGAH_03833 and ECPGAH_03834) or (ECPGAH_03833 and ECPGAH_03835) or (ECPGAH_03833 and ECPGAH_03834 and ECPGAH_03835)
   Rhea 29795, 29796; MetaNetX MNXR105281

77. Zinc (Zn+2) transport out via proton antiport (periplasm)
   H+ [periplasm] + Zinc [cytosol] -> H+ [cytosol] + Zinc [periplasm]
   Genes: ECPGAH_00565 or ECPGAH_03204
   Rhea 28839, 28840; MetaNetX MNXR105278

Subsystem: Inorganic Ion Transport and Metabolism